Transport [c, v] in Saccharomyces cerevisiae S288C
Subsystem of The Consensus Genome-Scale Metabolic Model of Yeast (hongzhonglu/digital_cell_course), a genome-scale metabolic model of Saccharomyces cerevisiae S288C. It holds 38 reactions and 14 genes.

1. glutathione transport
   glutathione [cytoplasm] ⇌ glutathione [vacuole]
   Genes: YCF1 [YDR135C] or BPT1 [YLL015W]
   Evidence: PMID 10790694

2. glycogen vacuolar 'transport' via autophagy
   glycogen [cytoplasm] → glycogen [vacuole]
   Evidence: PMID 11486014

3. L-arganine transport
   H+ [vacuole] + L-arginine [cytoplasm] → H+ [cytoplasm] + L-arginine [vacuole]
   Genes: YPQ1 [YOL092W] or VBA2 [YBR293W]
   Evidence: PMID 15572352

4. L-aspartate transport
   H+ [vacuole] + L-asparagine [vacuole] → H+ [cytoplasm] + L-asparagine [cytoplasm]
   Genes: AVT3 [YKL146W] or AVT4 [YNL101W]
   Evidence: PMID 11274162

5. L-aspartate transport
   H+ [vacuole] + L-aspartate [vacuole] → H+ [cytoplasm] + L-aspartate [cytoplasm]
   Genes: AVT6 [YER119C]
   Evidence: PMID 11274162

6. L-glutamate transport
   H+ [vacuole] + L-glutamate [vacuole] → H+ [cytoplasm] + L-glutamate [cytoplasm]
   Genes: AVT6 [YER119C]
   Evidence: PMID 11274162

7. L-glutamine transport
   H+ [vacuole] + L-glutamine [vacuole] → H+ [cytoplasm] + L-glutamine [cytoplasm]
   Genes: AVT3 [YKL146W] or AVT4 [YNL101W]
   Evidence: PMID 11274162

8. L-histidine transport, vacuolar
   H+ [vacuole] + L-histidine [cytoplasm] → H+ [cytoplasm] + L-histidine [vacuole]
   Genes: YPQ1 [YOL092W] or VBA2 [YBR293W] or VBA3 [YCL069W] or VBA1 [YMR088C]
   Evidence: PMID 15572352

9. L-isoleucine transport
   H+ [vacuole] + L-isoleucine [vacuole] → H+ [cytoplasm] + L-isoleucine [cytoplasm]
   Genes: AVT3 [YKL146W] or AVT4 [YNL101W]
   Evidence: PMID 11274162

10. L-leucine transport, vacuoluar
   H+ [vacuole] + L-leucine [vacuole] → H+ [cytoplasm] + L-leucine [cytoplasm]
   Genes: AVT3 [YKL146W] or AVT4 [YNL101W]
   Evidence: PMID 11274162

11. L-lysine transport
   H+ [vacuole] + L-lysine [cytoplasm] → H+ [cytoplasm] + L-lysine [vacuole]
   Genes: YPQ1 [YOL092W] or VBA2 [YBR293W] or VBA3 [YCL069W] or VBA1 [YMR088C]
   Evidence: PMID 15572352

12. putrescine transport
   H+ [vacuole] + putrescine [cytoplasm] ⇌ H+ [cytoplasm] + putrescine [vacuole]
   Genes: TPO1 [YLL028W] or TPO4 [YOR273C]
   Evidence: PMID 11171066

13. spermidine transport
   H+ [vacuole] + spermidine [cytoplasm] ⇌ H+ [cytoplasm] + spermidine [vacuole]
   Genes: TPO1 [YLL028W] or TPO4 [YOR273C]
   Evidence: PMID 11171066

14. spermine transport
   H+ [vacuole] + spermine [cytoplasm] ⇌ H+ [cytoplasm] + spermine [vacuole]
   Genes: TPO2 [YGR138C] or TPO1 [YLL028W] or TPO4 [YOR273C] or TPO3 [YPR156C]
   Evidence: PMID 11171066

15. H+ diffusion
   H+ [cytoplasm] ⇌ H+ [vacuole]

16. trehalose vacuolar transport
   trehalose [cytoplasm] ⇌ trehalose [vacuole]

17. water diffusion
   H2O [cytoplasm] ⇌ H2O [vacuole]

18. L-alanyl-L-glutamate transport in via proton symport
   H+ [cytoplasm] + Ala-Glu [cytoplasm] ⇌ H+ [vacuole] + Ala-Glu [vacuole]
   Note: added after the Biolog update (PR #149); rhea:35131;Ala-Glu_N Source

19. Ala-Thr transport via proton symport
   H+ [cytoplasm] + Ala-Thr [cytoplasm] ⇌ H+ [vacuole] + Ala-Thr [vacuole]
   Note: added after the Biolog update (PR #149); Ala-Thr_N Source

20. Gly-Met transport via proton symport
   H+ [cytoplasm] + Gly-Met [cytoplasm] ⇌ H+ [vacuole] + Gly-Met [vacuole]
   Note: added after the Biolog update (PR #149); seed:rxn12552;Gly-Met_N Source

21. Gly-Gln transport via proton symport
   H+ [cytoplasm] + Gly-Gln [cytoplasm] ⇌ H+ [vacuole] + Gly-Gln [vacuole]
   Note: added after the Biolog update (PR #149); seed:rxn12555;Gly-Gln_N Source

22. Ala-Gln transport via proton symport
   H+ [cytoplasm] + Ala-Gln [cytoplasm] ⇌ H+ [vacuole] + Ala-Gln [vacuole]
   Note: added after the Biolog update (PR #149); seed:rxn12568;Ala-Gln_N Source

23. Ala-His transport via proton symport
   H+ [cytoplasm] + Ala-His [cytoplasm] ⇌ H+ [vacuole] + Ala-His [vacuole]
   Note: added after the Biolog update (PR #149); seed:rxn12594;Ala-His_N Source

24. ala-L-asp-L transport via proton symport
   H+ [cytoplasm] + Ala-Asp [cytoplasm] ⇌ H+ [vacuole] + Ala-Asp [vacuole]
   Note: added after the Biolog update (PR #149); seed:rxn12628;Ala-Asp_N Source

25. Gly-Glu transport via proton symport (cytosol to vacuole)
   H+ [cytoplasm] + Gly-Glu [cytoplasm] ⇌ H+ [vacuole] + Gly-Glu [vacuole]
   Note: added after the Biolog update (PR #149); Gly-Glu_N Source

26. L-methionine transport, vacuoluar
   L-methionine [cytoplasm] ⇌ L-methionine [vacuole]
   Note: added after the Biolog update (PR #149); L-methionine_N Source

27. L-threonine transport, vacuoluar
   L-threonine [cytoplasm] ⇌ L-threonine [vacuole]
   Note: added after the Biolog update (PR #149); L-threonine_N Source

28. Met-Ala transport via proton symport (cytosol to vacuole)
   H+ [cytoplasm] + Met-Ala [cytoplasm] ⇌ H+ [vacuole] + Met-Ala [vacuole]
   Note: added after the Biolog update (PR #149); Met-Ala_N Source

29. Ala-Leu transport via proton symport (cytosol to vacuole)
   H+ [cytoplasm] + Ala-Leu [cytoplasm] ⇌ H+ [vacuole] + Ala-Leu [vacuole]
   Note: added after the Biolog update (PR #149); Ala-Leu_N Source

30. L-alanylglycine transport via proton antiport
   H+ [cytoplasm] + Ala-Gly [cytoplasm] ⇌ H+ [vacuole] + Ala-Gly [vacuole]
   Note: added after the Biolog update (PR #149); seed:rxn12625;Ala-Gly_N Source

31. Gly-Asn transport via proton symport
   H+ [cytoplasm] + Gly-Asn [cytoplasm] ⇌ H+ [vacuole] + Gly-Asn [vacuole]
   Note: added after the Biolog update (PR #149); Gly-Asn_N Source

32. L-alanine transport in via proton symport
   H+ [cytoplasm] + L-alanine [cytoplasm] ⇌ H+ [vacuole] + L-alanine [vacuole]
   Note: added after the Biolog update (PR #149); rhea:29443;L-alanine_N Source

33. Glycine transport (vacuole)
   H+ [cytoplasm] + L-glycine [cytoplasm] ⇌ H+ [vacuole] + L-glycine [vacuole]
   Note: added after the Biolog update (PR #149); rhea:28899;L-glycine_N Source

34. ATP transport, EC 2.7.4.6
   ATP [cytoplasm] + ADP [vacuole] ⇌ ADP [cytoplasm] + ATP [vacuole]
   Note: added after Gapfilling (PR #185); rhea:34999; unknown transporter

35. D-mannose 6-phosphate transport
   D-mannose 6-phosphate [cytoplasm] ⇌ D-mannose 6-phosphate [vacuole]
   Note: added after Gapfilling (PR #185); seed:rxn08880; unknown transporter

36. polyphosphate transport, v-c
   H+ [vacuole] + polyphosphate [vacuole] ⇌ H+ [cytoplasm] + polyphosphate [cytoplasm]
   Note: Volatile esters and polyphosphate curation (PR #337)

37. L-tyrosine transport
   H+ [vacuole] + L-tyrosine [cytoplasm] → H+ [cytoplasm] + L-tyrosine [vacuole]
   Genes: VBA2 [YBR293W] or AVT1 [YJR001W]
   Evidence: PMID 15572352

38. L-tyrosine transport
   H+ [vacuole] + L-tyrosine [vacuole] → H+ [cytoplasm] + L-tyrosine [cytoplasm]
   Genes: AVT3 [YKL146W] or AVT4 [YNL101W]
   Evidence: PMID 11274162

Genes: YCF1, BPT1, YPQ1, VBA2, AVT3, AVT4, AVT6, VBA3, VBA1, AVT1, TPO1, TPO4, TPO2, TPO3